Arginine and proline metabolism - Sphingorhabdus sp. SMR4y
KEGG pathway sfla00330
Organism: Sphingorhabdus sp. SMR4y (Prokaryotes > Bacteria > Alphaproteobacteria > Sphingorhabdus)
Derived from the reference map by orthology, which does not show that the pathway is active here.
Class: Metabolism > Amino acid metabolism

Proline biosynthesis, glutamate => proline (module M00015, complete in this genome):
(1) L-Glutamate => L-Glutamyl 5-phosphate. ATP + L-Glutamate <=> ADP + L-Glutamyl 5-phosphate (R00239, EC 2.7.2.11). Catalysed by glutamate 5-kinase: proB (SPHFLASMR4Y_01644), proB (SPHFLASMR4Y_01862).
(2) L-Glutamyl 5-phosphate => L-Glutamate 5-semialdehyde. L-Glutamate 5-semialdehyde + Orthophosphate + NADP+ <=> L-Glutamyl 5-phosphate + NADPH + H+ (R03313, EC 1.2.1.41). Catalysed by glutamate-5-semialdehyde dehydrogenase: proA (SPHFLASMR4Y_02511).
(3) L-Glutamate 5-semialdehyde <=> (S)-1-Pyrroline-5-carboxylate. L-Glutamate 5-semialdehyde <=> (S)-1-Pyrroline-5-carboxylate + H2O (R03314). Non-enzymatic.
(4) (S)-1-Pyrroline-5-carboxylate <=> L-Proline. L-Proline + NADP+ <=> (S)-1-Pyrroline-5-carboxylate + NADPH + H+ (R01251, EC 1.5.1.2). Catalysed by pyrroline-5-carboxylate reductase: proC (SPHFLASMR4Y_01645).

Proline degradation, proline => glutamate (module M00970, complete in this genome):
(1) L-Proline => (S)-1-Pyrroline-5-carboxylate. L-Proline + Quinone <=> (S)-1-Pyrroline-5-carboxylate + Hydroquinone (R01253, EC 1.5.5.2). Catalysed by RHH-type transcriptional regulator, proline utilization regulon repressor / proline dehydrogenase / delta 1-pyrroline-5-carboxylate dehydrogenase: putA (SPHFLASMR4Y_01333).
(2) (S)-1-Pyrroline-5-carboxylate <=> L-Glutamate 5-semialdehyde. L-Glutamate 5-semialdehyde <=> (S)-1-Pyrroline-5-carboxylate + H2O (R03314). Non-enzymatic.
(3) L-Glutamate 5-semialdehyde => L-Glutamate. L-Glutamate 5-semialdehyde + NADP+ + H2O <=> L-Glutamate + NADPH + H+ (R13148, EC 1.2.1.88). Catalysed by RHH-type transcriptional regulator, proline utilization regulon repressor / proline dehydrogenase / delta 1-pyrroline-5-carboxylate dehydrogenase: putA.

Arginine succinyltransferase pathway, arginine => glutamate (module M00879, partly present):
(1) L-Arginine => N2-Succinyl-L-arginine. Succinyl-CoA + L-Arginine <=> CoA + N2-Succinyl-L-arginine (R00832, EC 2.3.1.109). Catalysed by arginine N-succinyltransferase: aruG (SPHFLASMR4Y_01346).
(2) N2-Succinyl-L-arginine => N2-Succinyl-L-ornithine. N2-Succinyl-L-arginine + 2 H2O <=> N2-Succinyl-L-ornithine + CO2 + 2 Ammonia (R04189, EC 3.5.3.23). Catalysed by succinylarginine dihydrolase: astB (SPHFLASMR4Y_01347).
(3) N2-Succinyl-L-ornithine => N-Succinyl-L-glutamate 5-semialdehyde. Reaction R04217. No gene is listed for this step.
(4) N-Succinyl-L-glutamate 5-semialdehyde => N-Succinyl-L-glutamate. N-Succinyl-L-glutamate 5-semialdehyde + NAD+ + H2O <=> N-Succinyl-L-glutamate + NADH + H+ (R05049, EC 1.2.1.71). Catalysed by succinylglutamic semialdehyde dehydrogenase: astD (SPHFLASMR4Y_00664).
(5) N-Succinyl-L-glutamate => L-Glutamate. Reaction R00411. No gene is listed for this step.

GABA biosynthesis, eukaryotes, putrescine => GABA (module M00135, partly present):
(1) Putrescine => N-Acetylputrescine. Reaction R01156. No gene is listed for this step.
(2) N-Acetylputrescine => N4-Acetylaminobutanal. N-Acetylputrescine + H2O + Oxygen <=> N4-Acetylaminobutanal + Ammonia + Hydrogen peroxide (R04025, EC 1.4.3.4). Catalysed by monoamine oxidase: puo (SPHFLASMR4Y_02624).
(3) N4-Acetylaminobutanal => 4-Acetamidobutanoate. N4-Acetylaminobutanal + NAD+ + H2O <=> 4-Acetamidobutanoate + NADH + H+ (R05050, EC 1.2.1.3). Catalysed by aldehyde dehydrogenase (NAD+): gabD (SPHFLASMR4Y_01889).
(4) 4-Acetamidobutanoate => 4-Aminobutanoate. Reaction R01987. No gene is listed for this step.

Further reactions:
  (S)-1-Pyrroline-5-carboxylate <=> L-Proline. L-Proline + NAD+ <=> (S)-1-Pyrroline-5-carboxylate + NADH + H+ (R01248, EC 1.5.1.2). Catalysed by pyrroline-5-carboxylate reductase: proC.
  L-Ornithine => Putrescine. L-Ornithine <=> Putrescine + CO2 (R00670, EC 4.1.1.17). Catalysed by ornithine decarboxylase: ldc (SPHFLASMR4Y_00834).
  4-Guanidinobutanamide => 4-Guanidinobutanoate. 4-Guanidinobutanamide + H2O <=> 4-Guanidinobutanoate + Ammonia (R03180, EC 3.5.1.4). Catalysed by amidase: gatA (SPHFLASMR4Y_02188).
  Agmatine => N-Carbamoylputrescine. Agmatine + H2O <=> N-Carbamoylputrescine + Ammonia (R01416, EC 3.5.3.12). Catalysed by agmatine deiminase: aguA (SPHFLASMR4Y_01257).
  N-Carbamoylputrescine => Putrescine. N-Carbamoylputrescine + H2O <=> Putrescine + CO2 + Ammonia (R01152, EC 3.5.1.53). Catalysed by N-carbamoylputrescine amidase: nadE (SPHFLASMR4Y_01254).
  4-Aminobutyraldehyde => 4-Aminobutanoate. 4-Aminobutyraldehyde + NADP+ + H2O <=> 4-Aminobutanoate + NADPH + H+ (R01986, EC 1.2.1.3). Catalysed by aldehyde dehydrogenase (NAD+): gabD.
  4-Aminobutyraldehyde => 4-Aminobutanoate. 4-Aminobutyraldehyde + NAD+ + H2O <=> 4-Aminobutanoate + NADH + H+ (R02549, EC 1.2.1.3). Catalysed by aldehyde dehydrogenase (NAD+): gabD.
  Agmatine => N1-[(S)-3-amino-3-carboxypropyl]agmatine. N1-[(S)-3-amino-3-carboxypropyl]agmatine + NADP+ + H2O <=> Agmatine + L-Aspartate 4-semialdehyde + NADPH + H+ (R13291, EC 1.5.1.55). Catalysed by carboxyaminopropylagmatine dehydrogenase: SPHFLASMR4Y_00832.
  N1-[(S)-3-amino-3-carboxypropyl]agmatine => N1-(3-Aminopropyl)agmatine. N1-[(S)-3-amino-3-carboxypropyl]agmatine <=> N1-(3-Aminopropyl)agmatine + CO2 (R13284, EC 4.1.1.127). Catalysed by carboxyaminopropylagmatine decarboxylase: nspC (SPHFLASMR4Y_00833).
  N-Methylhydantoin <=> N-Carbamoylsarcosine. ATP + N-Methylhydantoin + 2 H2O <=> ADP + Orthophosphate + N-Carbamoylsarcosine (R03187, EC 3.5.2.14). Catalysed by N-methylhydantoinase A: apc3 (SPHFLASMR4Y_02344), apc3 (SPHFLASMR4Y_02618); N-methylhydantoinase B: apc4 (SPHFLASMR4Y_02343), apc4 (SPHFLASMR4Y_02617).
  L-Glutamate 5-semialdehyde => L-Glutamate. L-Glutamate 5-semialdehyde + NAD+ + H2O <=> L-Glutamate + NADH + H+ (R00245, EC 1.2.1.88). Catalysed by RHH-type transcriptional regulator, proline utilization regulon repressor / proline dehydrogenase / delta 1-pyrroline-5-carboxylate dehydrogenase: putA.
  (S)-1-Pyrroline-5-carboxylate => L-Glutamate. (S)-1-Pyrroline-5-carboxylate + NAD+ + 2 H2O <=> L-Glutamate + NADH + H+ (R00707, EC 1.2.1.88). Catalysed by RHH-type transcriptional regulator, proline utilization regulon repressor / proline dehydrogenase / delta 1-pyrroline-5-carboxylate dehydrogenase: putA.
  L-Proline => Hydroxyproline. L-Proline + 2-Oxoglutarate + Oxygen <=> Hydroxyproline + Succinate + CO2 (R01252, EC 1.14.11.2). Catalysed by prolyl 4-hydroxylase: SPHFLASMR4Y_01283, SPHFLASMR4Y_02639.
  L-1-Pyrroline-3-hydroxy-5-carboxylate => Hydroxyproline. Hydroxyproline + NAD+ <=> L-1-Pyrroline-3-hydroxy-5-carboxylate + NADH + H+ (R03291, EC 1.5.1.2). Catalysed by pyrroline-5-carboxylate reductase: proC.
  L-1-Pyrroline-3-hydroxy-5-carboxylate => Hydroxyproline. Hydroxyproline + NADP+ <=> L-1-Pyrroline-3-hydroxy-5-carboxylate + NADPH + H+ (R03293, EC 1.5.1.2). Catalysed by pyrroline-5-carboxylate reductase: proC.
  L-4-Hydroxyglutamate semialdehyde => L-erythro-4-Hydroxyglutamate. L-erythro-4-Hydroxyglutamate + NADH + H+ <=> L-4-Hydroxyglutamate semialdehyde + NAD+ + H2O (R05051, EC 1.2.1.88). Catalysed by RHH-type transcriptional regulator, proline utilization regulon repressor / proline dehydrogenase / delta 1-pyrroline-5-carboxylate dehydrogenase: putA.
  L-erythro-4-Hydroxyglutamate => (4R)-4-Hydroxy-2-oxoglutarate. L-erythro-4-Hydroxyglutamate + 2-Oxoglutarate <=> (4R)-4-Hydroxy-2-oxoglutarate + L-Glutamate (R05052, EC 2.6.1.1). Catalysed by aspartate aminotransferase: SPHFLASMR4Y_03190.
  L-erythro-4-Hydroxyglutamate => (4R)-4-Hydroxy-2-oxoglutarate. D-Aspartate + (4R)-4-Hydroxy-2-oxoglutarate <=> Oxaloacetate + L-erythro-4-Hydroxyglutamate (R05053, EC 2.6.1.21). Catalysed by D-alanine transaminase: dat (SPHFLASMR4Y_01364).
  L-1-Pyrroline-3-hydroxy-5-carboxylate => L-erythro-4-Hydroxyglutamate. L-1-Pyrroline-3-hydroxy-5-carboxylate + NAD+ + 2 H2O <=> L-erythro-4-Hydroxyglutamate + NADH + H+ (R04444, EC 1.2.1.88). Catalysed by RHH-type transcriptional regulator, proline utilization regulon repressor / proline dehydrogenase / delta 1-pyrroline-5-carboxylate dehydrogenase: putA.
  L-1-Pyrroline-3-hydroxy-5-carboxylate => L-erythro-4-Hydroxyglutamate. L-1-Pyrroline-3-hydroxy-5-carboxylate + NADP+ + 2 H2O <=> L-erythro-4-Hydroxyglutamate + NADPH + H+ (R04445, EC 1.2.1.88). Catalysed by RHH-type transcriptional regulator, proline utilization regulon repressor / proline dehydrogenase / delta 1-pyrroline-5-carboxylate dehydrogenase: putA.

Modules complete in this genome:
  Proline biosynthesis, glutamate => proline (M00015)
  Proline degradation, proline => glutamate (M00970)
